Vitamin B12 metabolism in Homo sapiens
Subsystem of backUp (SysBioChalmers/LiverCellMetabolismSimulation), a genome-scale metabolic model of Homo sapiens. It holds 3 reactions and 2 genes.

1. HMR_8613
   2 aquacob(III)alamin + H+ + NADH → 2 cob(II)alamin + 2 H2O + NAD+  (cytosol)

2. HMR_8615, EC 2.5.1.17
   ATP + cob(II)alamin + H+ ⇌ cob(I)alamin + triphosphate  (mitochondrion)
   Genes: MMAB or ENSG00000151611

3. HMR_8616, EC 2.5.1.17
   ATP [mitochondrion] + cob(I)alamin [mitochondrion] + H+ [cytosol] ⇌ cobamide-coenzyme [mitochondrion] + triphosphate [mitochondrion]
   Genes: MMAB or ENSG00000151611

Genes: MMAB, ENSG00000151611